A KEGG organism pathway
Organism: Leclercia adecarboxylata (Prokaryotes > Bacteria > Enterobacteria > Leclercia)
Projected from a reference pathway through KEGG orthologs, so not all of it need apply to this organism.

Reaction sequence 1
1. beta-D-Glucose 6-phosphate => D-Glucono-1,5-lactone 6-phosphate. beta-D-Glucose 6-phosphate + NADP+ <=> D-Glucono-1,5-lactone 6-phosphate + NADPH + H+ (R02736, EC 1.1.1.363, 1.1.1.49). Catalysed by glucose-6-phosphate 1-dehydrogenase: APT61_08620. Alternatively: beta-D-Glucose 6-phosphate + NAD+ <=> D-Glucono-1,5-lactone 6-phosphate + NADH + H+ (R10907, EC 1.1.1.363). Catalysed by glucose-6-phosphate 1-dehydrogenase: APT61_08620.
2. D-Glucono-1,5-lactone 6-phosphate => 6-Phospho-D-gluconate. D-Glucono-1,5-lactone 6-phosphate + H2O <=> 6-Phospho-D-gluconate (R02035, EC 3.1.1.31). Catalysed by 6-phosphogluconolactonase: APT61_15900, APT61_19965.
3. 6-Phospho-D-gluconate => D-Ribulose 5-phosphate. 6-Phospho-D-gluconate + NADP+ <=> D-Ribulose 5-phosphate + CO2 + NADPH + H+ (R01528, EC 1.1.1.44). Catalysed by 6-phosphogluconate dehydrogenase: APT61_07805. Alternatively: 6-Phospho-D-gluconate + NAD+ <=> D-Ribulose 5-phosphate + CO2 + NADH + H+ (R10221, EC 1.1.1.343). Catalysed by 6-phosphogluconate dehydrogenase: APT61_07805.
4. D-Ribulose 5-phosphate <=> D-Xylulose 5-phosphate (R01529, EC 5.1.3.1). Catalysed by ribulose-phosphate 3-epimerase: APT61_01825.
5. From the product of step 3: D-Ribulose 5-phosphate <=> D-Ribose 5-phosphate. D-Ribose 5-phosphate <=> D-Ribulose 5-phosphate (R01056, EC 5.3.1.6). Catalysed by ribose 5-phosphate isomerase A: APT61_04085.
6. D-Ribose 5-phosphate + D-Xylulose 5-phosphate <=> Sedoheptulose 7-phosphate + D-Glyceraldehyde 3-phosphate. Sedoheptulose 7-phosphate + D-Glyceraldehyde 3-phosphate <=> D-Ribose 5-phosphate + D-Xylulose 5-phosphate (R01641, EC 2.2.1.1). Catalysed by transketolase: APT61_04045, APT61_05190, APT61_05195, APT61_06260, APT61_16710, APT61_16715.
7. Sedoheptulose 7-phosphate + D-Glyceraldehyde 3-phosphate <=> D-Erythrose 4-phosphate + D-Fructose 6-phosphate (R08575, EC 2.2.1.2). Catalysed by transaldolase: APT61_06265, APT61_19035.
8. D-Erythrose 4-phosphate + D-Xylulose 5-phosphate <=> D-Fructose 6-phosphate + D-Glyceraldehyde 3-phosphate. D-Fructose 6-phosphate + D-Glyceraldehyde 3-phosphate <=> D-Erythrose 4-phosphate + D-Xylulose 5-phosphate (R01067, EC 2.2.1.1). Catalysed by transketolase: APT61_04045, APT61_05190, APT61_05195, APT61_06260, APT61_16710, APT61_16715.
9. D-Fructose 6-phosphate <=> alpha-D-Glucose 6-phosphate. alpha-D-Glucose 6-phosphate <=> D-Fructose 6-phosphate (R13199, EC 5.3.1.9). Catalysed by glucose-6-phosphate isomerase: pgi (APT61_21005).
10. alpha-D-Glucose 6-phosphate <=> beta-D-Glucose 6-phosphate (R02739, EC 5.3.1.9). Catalysed by glucose-6-phosphate isomerase: pgi.

Reaction sequence 2
1. alpha-D-Glucose => alpha-D-Glucose 6-phosphate. ATP + alpha-D-Glucose <=> ADP + alpha-D-Glucose 6-phosphate (R01786, EC 2.7.1.2). Catalysed by glucokinase: glk (APT61_06475).
2. alpha-D-Glucose 6-phosphate <=> D-Fructose 6-phosphate. Reaction R13199 (pgi), as in step 9 of reaction sequence 1.
3. D-Fructose 6-phosphate => D-Fructose 1,6-bisphosphate. ATP + D-Fructose 6-phosphate <=> ADP + D-Fructose 1,6-bisphosphate (R00756, EC 2.7.1.11). Catalysed by 6-phosphofructokinase 1: APT61_00480; 6-phosphofructokinase 2: APT61_13055.
4. D-Fructose 1,6-bisphosphate <=> Glycerone phosphate + D-Glyceraldehyde 3-phosphate (R01068, EC 4.1.2.13). Catalysed by fructose-bisphosphate aldolase, class II: APT61_04060, APT61_20745; fructose-bisphosphate aldolase, class I: APT61_07465.
5. Glycerone phosphate <=> D-Glyceraldehyde 3-phosphate. D-Glyceraldehyde 3-phosphate <=> Glycerone phosphate (R01015, EC 5.3.1.1). Catalysed by triosephosphate isomerase (TIM): APT61_00500.
6. D-Glyceraldehyde 3-phosphate <=> 3-Phospho-D-glyceroyl phosphate. D-Glyceraldehyde 3-phosphate + Orthophosphate + NAD+ <=> 3-Phospho-D-glyceroyl phosphate + NADH + H+ (R01061, EC 1.2.1.12). Catalysed by glyceraldehyde 3-phosphate dehydrogenase (phosphorylating): APT61_10210, APT61_13280.
7. 3-Phospho-D-glyceroyl phosphate <=> 3-Phospho-D-glycerate. ATP + 3-Phospho-D-glycerate <=> ADP + 3-Phospho-D-glyceroyl phosphate (R01512, EC 2.7.2.3). Catalysed by phosphoglycerate kinase: APT61_04055.
8. 3-Phospho-D-glycerate <=> 2-Phospho-D-glycerate. 2-Phospho-D-glycerate <=> 3-Phospho-D-glycerate (R01518, EC 5.4.2.11, 5.4.2.12). Catalysed by 2,3-bisphosphoglycerate-dependent phosphoglycerate mutase: gpmA (APT61_15955); 2,3-bisphosphoglycerate-independent phosphoglycerate mutase: APT61_21575; 2,3-bisphosphoglycerate-dependent phosphoglycerate mutase: APT61_19090.
9. 2-Phospho-D-glycerate <=> Phosphoenolpyruvate. 2-Phospho-D-glycerate <=> Phosphoenolpyruvate + H2O (R00658, EC 4.2.1.11). Catalysed by enolase 1/2/3: eno (APT61_04635).
10. Phosphoenolpyruvate => Pyruvate. ATP + Pyruvate <=> ADP + Phosphoenolpyruvate (R00200, EC 2.7.1.40). Catalysed by pyruvate kinase: APT61_08605, APT61_12870.

Reaction sequence 3
1. Acetyl-CoA + Oxaloacetate <=> Citrate. Citrate + CoA <=> Acetyl-CoA + H2O + Oxaloacetate (R00351, EC 2.3.3.1). Catalysed by citrate synthase: gltA (APT61_16130).
2. Citrate => Isocitrate. Citrate <=> cis-Aconitate + H2O (R01325, EC 4.2.1.3). Catalysed by aconitate hydratase: APT61_09565; aconitate hydratase 2 / 2-methylisocitrate dehydratase: APT61_18465. Then: Isocitrate <=> cis-Aconitate + H2O (R01900, EC 4.2.1.3). Catalysed by aconitate hydratase: APT61_09565; aconitate hydratase 2 / 2-methylisocitrate dehydratase: APT61_18465. Alternatively: Citrate <=> Isocitrate (R01324, EC 4.2.1.3). Catalysed by aconitate hydratase: APT61_09565; aconitate hydratase 2 / 2-methylisocitrate dehydratase: APT61_18465.
3. Isocitrate => 2-Oxoglutarate. Isocitrate + NADP+ <=> Oxalosuccinate + NADPH + H+ (R01899, EC 1.1.1.42). Catalysed by isocitrate dehydrogenase: APT61_13780. Then: Oxalosuccinate <=> 2-Oxoglutarate + CO2 (R00268, EC 1.1.1.42). Catalysed by isocitrate dehydrogenase: APT61_13780. Alternatively: Isocitrate + NADP+ <=> 2-Oxoglutarate + CO2 + NADPH + H+ (R00267, EC 1.1.1.42). Catalysed by isocitrate dehydrogenase: APT61_13780.
4. 2-Oxoglutarate + Enzyme N6-(lipoyl)lysine => [Dihydrolipoyllysine-residue succinyltransferase] S-succinyldihydrolipoyllysine. 2-Oxoglutarate + Thiamin diphosphate <=> 3-Carboxy-1-hydroxypropyl-ThPP + CO2 (R00621, EC 1.2.4.2). Catalysed by 2-oxoglutarate dehydrogenase E1 component: APT61_16105. Then: 3-Carboxy-1-hydroxypropyl-ThPP + Enzyme N6-(lipoyl)lysine <=> [Dihydrolipoyllysine-residue succinyltransferase] S-succinyldihydrolipoyllysine + Thiamin diphosphate (R03316, EC 1.2.4.2). Catalysed by 2-oxoglutarate dehydrogenase E1 component: APT61_16105. Alternatively: 2-Oxoglutarate + Enzyme N6-(lipoyl)lysine <=> [Dihydrolipoyllysine-residue succinyltransferase] S-succinyldihydrolipoyllysine + CO2 (R01700, EC 1.2.4.2). Catalysed by 2-oxoglutarate dehydrogenase E1 component: APT61_16105.
5. [Dihydrolipoyllysine-residue succinyltransferase] S-succinyldihydrolipoyllysine => Succinyl-CoA + Enzyme N6-(dihydrolipoyl)lysine. Succinyl-CoA + Enzyme N6-(dihydrolipoyl)lysine <=> CoA + [Dihydrolipoyllysine-residue succinyltransferase] S-succinyldihydrolipoyllysine (R02570, EC 2.3.1.61). Catalysed by 2-oxoglutarate dehydrogenase E2 component (dihydrolipoamide succinyltransferase): APT61_16100.
6. Enzyme N6-(dihydrolipoyl)lysine => Enzyme N6-(lipoyl)lysine. Enzyme N6-(dihydrolipoyl)lysine + NAD+ <=> Enzyme N6-(lipoyl)lysine + NADH + H+ (R07618, EC 1.8.1.4). Catalysed by dihydrolipoyl dehydrogenase: APT61_18480.
7. Succinyl-CoA <=> Succinate. ATP + Succinate + CoA <=> ADP + Orthophosphate + Succinyl-CoA (R00405, EC 6.2.1.5). Catalysed by succinyl-CoA synthetase alpha subunit: APT61_16090; succinyl-CoA synthetase beta subunit: sucC (APT61_16095).
8. Succinate <=> Fumarate. Quinone + Succinate <=> Hydroquinone + Fumarate (R02164, EC 1.3.5.1). Catalysed by succinate dehydrogenase flavoprotein subunit: sdhA (APT61_16115); succinate dehydrogenase iron-sulfur subunit: sdhB (APT61_16110); succinate dehydrogenase cytochrome b subunit: sdhC (APT61_16125); succinate dehydrogenase membrane anchor subunit: sdhD (APT61_16120); succinate dehydrogenase flavoprotein subunit: APT61_20425; succinate dehydrogenase iron-sulfur subunit: APT61_20430; succinate dehydrogenase subunit C: APT61_20435; succinate dehydrogenase subunit D: APT61_20440.
9. Fumarate <=> (S)-Malate. (S)-Malate <=> Fumarate + H2O (R01082, EC 4.2.1.2). Catalysed by fumarate hydratase, class I: APT61_12190; fumarate hydratase, class II: fumC (APT61_12185).
10. (S)-Malate => Oxaloacetate. (S)-Malate + NAD+ <=> Oxaloacetate + NADH + H+ (R00342, EC 1.1.1.37). Catalysed by malate dehydrogenase: APT61_02480. Alternatively: (S)-Malate + Quinone <=> Oxaloacetate + Hydroquinone (R00361, EC 1.1.5.4). Catalysed by malate dehydrogenase (quinone): APT61_07055.

Reaction sequence 4
1. Acetyl-CoA + Oxaloacetate <=> Citrate. Reaction R00351 (gltA), as in step 1 of reaction sequence 3.
2. Citrate => cis-Aconitate. Reaction R01325 (APT61_09565, APT61_18465), as in step 2 of reaction sequence 3.
3. cis-Aconitate => Isocitrate. Reaction R01900 (APT61_09565, APT61_18465), as in step 2 of reaction sequence 3.
4. Isocitrate => Glyoxylate. Isocitrate <=> Succinate + Glyoxylate (R00479, EC 4.1.3.1). Catalysed by isocitrate/methylisocitrate lyase: APT61_21070.
5. Acetyl-CoA + Glyoxylate <=> (S)-Malate. (S)-Malate + CoA <=> Acetyl-CoA + H2O + Glyoxylate (R00472, EC 2.3.3.9). Catalysed by malate synthase: APT61_21075.
6. (S)-Malate <=> Oxaloacetate. Reaction R00342 (APT61_02480), as in step 10 of reaction sequence 3.

Reaction sequence 5
1. beta-D-Glucose 6-phosphate => D-Glucono-1,5-lactone 6-phosphate. Reaction R02736 (APT61_08620), as in step 1 of reaction sequence 1.
2. D-Glucono-1,5-lactone 6-phosphate => 6-Phospho-D-gluconate. Reaction R02035 (APT61_15900, APT61_19965), as in step 2 of reaction sequence 1.
3. 6-Phospho-D-gluconate => 2-Dehydro-3-deoxy-6-phospho-D-gluconate. 6-Phospho-D-gluconate <=> 2-Dehydro-3-deoxy-6-phospho-D-gluconate + H2O (R02036, EC 4.2.1.12). Catalysed by phosphogluconate dehydratase: APT61_08625.
4. 2-Dehydro-3-deoxy-6-phospho-D-gluconate <=> D-Glyceraldehyde 3-phosphate + Pyruvate (R05605, EC 4.1.2.14). Catalysed by 2-dehydro-3-deoxyphosphogluconate aldolase / (4S)-4-hydroxy-2-oxoglutarate aldolase: APT61_08630.

Reaction sequence 6
1. Glycine + Lipoylprotein <=> [Protein]-S8-aminomethyldihydrolipoyllysine + CO2 (R03425, EC 1.4.4.2). Catalysed by glycine cleavage system P protein (glycine dehydrogenase): APT61_04145.
2. [Protein]-S8-aminomethyldihydrolipoyllysine + Tetrahydrofolate <=> Dihydrolipoylprotein + 5,10-Methylenetetrahydrofolate + Ammonia (R04125, EC 2.1.2.10). Catalysed by glycine cleavage system T protein (aminomethyltransferase): gcvT (APT61_04135).
3. Dihydrolipoylprotein => Lipoylprotein. Dihydrolipoylprotein + NAD+ <=> Lipoylprotein + NADH + H+ (R03815, EC 1.8.1.4). Catalysed by dihydrolipoyl dehydrogenase: APT61_18480.
4. From the substrate of step 2: Glycine + Tetrahydrofolate => Ammonia + 5,10-Methylenetetrahydrofolate. Glycine + Tetrahydrofolate + NAD+ <=> 5,10-Methylenetetrahydrofolate + Ammonia + CO2 + NADH + H+ (R01221, EC 1.4.1.27). Catalysed by glycine cleavage system P protein (glycine dehydrogenase): APT61_04145; dihydrolipoyl dehydrogenase: APT61_18480; glycine cleavage system T protein (aminomethyltransferase): gcvT; glycine cleavage system H protein: APT61_04140.

Reaction sequence 7
1. 3-Phospho-D-glycerate => 3-Phosphonooxypyruvate. 3-Phospho-D-glycerate + NAD+ <=> 3-Phosphonooxypyruvate + NADH + H+ (R01513, EC 1.1.1.95). Catalysed by D-3-phosphoglycerate dehydrogenase / 2-oxoglutarate reductase: APT61_04090.
2. 3-Phosphonooxypyruvate => O-Phospho-L-serine. O-Phospho-L-serine + 2-Oxoglutarate <=> 3-Phosphonooxypyruvate + L-Glutamate (R04173, EC 2.6.1.52). Catalysed by phosphoserine aminotransferase: APT61_14975.
3. O-Phospho-L-serine => L-Serine. O-Phospho-L-serine + H2O <=> L-Serine + Orthophosphate (R00582, EC 3.1.3.3). Catalysed by phosphoserine phosphatase: serB (APT61_19125).

Reaction sequence 8
1. Pyruvate + Thiamin diphosphate => 2-(alpha-Hydroxyethyl)thiamine diphosphate. Pyruvate + Thiamin diphosphate <=> 2-(alpha-Hydroxyethyl)thiamine diphosphate + CO2 (R00014, EC 1.2.4.1). Catalysed by pyruvate dehydrogenase E1 component: aceE (APT61_18490).
2. 2-(alpha-Hydroxyethyl)thiamine diphosphate + Enzyme N6-(lipoyl)lysine <=> [Dihydrolipoyllysine-residue acetyltransferase] S-acetyldihydrolipoyllysine + Thiamin diphosphate (R03270, EC 1.2.4.1). Catalysed by pyruvate dehydrogenase E1 component: aceE.
3. [Dihydrolipoyllysine-residue acetyltransferase] S-acetyldihydrolipoyllysine => Acetyl-CoA + Enzyme N6-(dihydrolipoyl)lysine. Acetyl-CoA + Enzyme N6-(dihydrolipoyl)lysine <=> CoA + [Dihydrolipoyllysine-residue acetyltransferase] S-acetyldihydrolipoyllysine (R02569, EC 2.3.1.12). Catalysed by pyruvate dehydrogenase E2 component (dihydrolipoyllysine-residue acetyltransferase): aceF (APT61_18485).
  Alternative to steps 1-3: Pyruvate => Acetyl-CoA. Pyruvate + CoA + NAD+ <=> Acetyl-CoA + CO2 + NADH + H+ (R00209, EC 1.2.1.104). Catalysed by pyruvate dehydrogenase E1 component: aceE; dihydrolipoyl dehydrogenase: APT61_18480; pyruvate dehydrogenase E2 component (dihydrolipoyllysine-residue acetyltransferase): aceF. Alternatively: 2 Reduced ferredoxin + Acetyl-CoA + CO2 + 2 H+ <=> 2 Oxidized ferredoxin + Pyruvate + CoA (R01196, EC 1.2.7.1). Catalysed by pyruvate-ferredoxin/flavodoxin oxidoreductase: APT61_09965. Alternatively: Pyruvate + CoA + Oxidized flavodoxin <=> Acetyl-CoA + CO2 + Reduced flavodoxin (R10866, EC 1.2.8.1). Catalysed by pyruvate-ferredoxin/flavodoxin oxidoreductase: APT61_09965.
4. Enzyme N6-(dihydrolipoyl)lysine => Enzyme N6-(lipoyl)lysine. Reaction R07618 (APT61_18480), as in step 6 of reaction sequence 3.

Reaction sequence 9
1. L-Serine => O-Acetyl-L-serine. L-Serine + Acetyl-CoA <=> O-Acetyl-L-serine + CoA (R00586, EC 2.3.1.30). Catalysed by serine O-acetyltransferase: cysE (APT61_21550).
2. O-Acetyl-L-serine + Hydrogen sulfide => L-Cysteine. O-Acetyl-L-serine + Hydrogen sulfide <=> L-Cysteine + Acetate (R00897, EC 2.5.1.47). Catalysed by cysteine synthase: APT61_06350.

Reaction sequence 10
1. Acetyl-CoA <=> Acetyl phosphate. Acetyl-CoA + Orthophosphate <=> CoA + Acetyl phosphate (R00230, EC 2.3.1.8). Catalysed by phosphate acetyltransferase: APT61_06785.
2. Acetyl phosphate <=> Acetate. ATP + Acetate <=> ADP + Acetyl phosphate (R00315, EC 2.7.2.1). Catalysed by acetate kinase: APT61_06790.

Reaction sequence 11 (genes listed for only part of it)
1. CO2 + D-Ribulose 1,5-bisphosphate => 3-Phospho-D-glycerate. Reaction R00024. No gene is listed for this step.
2. 3-Phospho-D-glycerate <=> 3-Phospho-D-glyceroyl phosphate. Reaction R01512 (APT61_04055), as in step 7 of reaction sequence 2.
3. 3-Phospho-D-glyceroyl phosphate <=> D-Glyceraldehyde 3-phosphate. Reaction R01061 (APT61_10210, APT61_13280), as in step 6 of reaction sequence 2.
4. D-Glyceraldehyde 3-phosphate <=> Glycerone phosphate. Reaction R01015 (APT61_00500), as in step 5 of reaction sequence 2.
5. D-Glyceraldehyde 3-phosphate + Glycerone phosphate <=> D-Fructose 1,6-bisphosphate. Reaction R01068 (APT61_04060, APT61_20745, APT61_07465), as in step 4 of reaction sequence 2.
6. D-Fructose 1,6-bisphosphate => D-Fructose 6-phosphate. D-Fructose 1,6-bisphosphate + H2O <=> D-Fructose 6-phosphate + Orthophosphate (R00762, EC 3.1.3.11). Catalysed by fructose-1,6-bisphosphatase II: APT61_00520; fructose-1,6-bisphosphatase I: APT61_20035.
7. D-Fructose 6-phosphate + D-Glyceraldehyde 3-phosphate <=> D-Erythrose 4-phosphate + D-Xylulose 5-phosphate. Reaction R01067 (APT61_04045, APT61_05190, APT61_05195, APT61_06260, APT61_16710, APT61_16715), as in step 8 of reaction sequence 1.
8. D-Erythrose 4-phosphate + Glycerone phosphate => Sedoheptulose 1,7-bisphosphate. Sedoheptulose 1,7-bisphosphate <=> Glycerone phosphate + D-Erythrose 4-phosphate (R01829, EC 4.1.2.13). Catalysed by fructose-bisphosphate aldolase, class II: APT61_04060, APT61_20745; fructose-bisphosphate aldolase, class I: APT61_07465.
9. From the product of step 7: D-Erythrose 4-phosphate + D-Fructose 6-phosphate <=> Sedoheptulose 7-phosphate + D-Glyceraldehyde 3-phosphate. Reaction R08575 (APT61_06265, APT61_19035), as in step 7 of reaction sequence 1.
10. From the product of step 8: Sedoheptulose 1,7-bisphosphate => Sedoheptulose 7-phosphate. Reaction R01845. No gene is listed for this step.
11. Sedoheptulose 7-phosphate + D-Glyceraldehyde 3-phosphate <=> D-Ribose 5-phosphate + D-Xylulose 5-phosphate. Reaction R01641 (APT61_04045, APT61_05190, APT61_05195, APT61_06260, APT61_16710, APT61_16715), as in step 6 of reaction sequence 1.
12. D-Ribose 5-phosphate <=> D-Ribulose 5-phosphate. Reaction R01056 (APT61_04085), as in step 5 of reaction sequence 1.
13. From the product of step 11: D-Xylulose 5-phosphate <=> D-Ribulose 5-phosphate. Reaction R01529 (APT61_01825), as in step 4 of reaction sequence 1.
14. D-Ribulose 5-phosphate => D-Ribulose 1,5-bisphosphate. ATP + D-Ribulose 5-phosphate <=> ADP + D-Ribulose 1,5-bisphosphate (R01523, EC 2.7.1.19). Catalysed by phosphoribulokinase: APT61_01905.

Reaction sequence 12 (genes listed for only part of it)
1. Acetyl-CoA <=> Pyruvate. Reaction R01196 (APT61_09965), as in the alternative to steps 1-3 of reaction sequence 8. Alternatively: Reaction R10866 (APT61_09965), as in the alternative to steps 1-3 of reaction sequence 8.
2. Pyruvate => Phosphoenolpyruvate. ATP + Pyruvate + H2O <=> AMP + Phosphoenolpyruvate + Orthophosphate (R00199, EC 2.7.9.2). Catalysed by pyruvate, water dikinase: APT61_12935.
3. Phosphoenolpyruvate => Oxaloacetate. Orthophosphate + Oxaloacetate <=> H2O + Phosphoenolpyruvate + CO2 (R00345, EC 4.1.1.31). Catalysed by phosphoenolpyruvate carboxylase: APT61_00665.
4. Oxaloacetate <=> (S)-Malate. Reaction R00342 (APT61_02480), as in step 10 of reaction sequence 3.
5. (S)-Malate <=> Fumarate. Reaction R01082 (APT61_12190, fumC), as in step 9 of reaction sequence 3.
6. Fumarate <=> Succinate. Reaction R02164 (sdhA, sdhB, sdhC, sdhD, APT61_20425, APT61_20430, APT61_20435, APT61_20440), as in step 8 of reaction sequence 3.
7. Succinate <=> Succinyl-CoA. Reaction R00405 (APT61_16090, sucC), as in step 7 of reaction sequence 3.
8. Succinyl-CoA <=> 2-Oxoglutarate. Reaction R01197. No gene is listed for this step.
9. 2-Oxoglutarate <=> Isocitrate. Reaction R00267 (APT61_13780), as in step 3 of reaction sequence 3.
10. Isocitrate => cis-Aconitate. Reaction R01900 (APT61_09565, APT61_18465), as in step 2 of reaction sequence 3.
11. cis-Aconitate => Citrate. Reaction R01325 (APT61_09565, APT61_18465), as in step 2 of reaction sequence 3.
12. Citrate => (3S)-Citryl-CoA. Reaction R01322. No gene is listed for this step.
13. (3S)-Citryl-CoA => Oxaloacetate + Acetyl-CoA. Reaction R00354. No gene is listed for this step.

Further reactions
  Acetyl-CoA => Malonyl-CoA. ATP + Acetyl-CoA + HCO3- <=> ADP + Orthophosphate + Malonyl-CoA (R00742, EC 6.4.1.2). Catalysed by acetyl-CoA carboxylase, biotin carboxylase subunit: APT61_02370; acetyl-CoA carboxylase carboxyl transferase subunit alpha: APT61_18180; acetyl-CoA carboxylase carboxyl transferase subunit beta: APT61_06695; acetyl-CoA carboxylase biotin carboxyl carrier protein: APT61_02375.
  3-Hydroxypropionyl-CoA => Propenoyl-CoA. 3-Hydroxypropionyl-CoA <=> Propenoyl-CoA + H2O (R03045, EC 4.2.1.17). Catalysed by 3-hydroxyacyl-CoA dehydrogenase / enoyl-CoA hydratase / 3-hydroxybutyryl-CoA epimerase: fadJ (APT61_06610); 3-hydroxyacyl-CoA dehydrogenase / enoyl-CoA hydratase / 3-hydroxybutyryl-CoA epimerase / enoyl-CoA isomerase: fadB (APT61_01125).
  Crotonoyl-CoA <=> (S)-3-Hydroxybutanoyl-CoA. (S)-3-Hydroxybutanoyl-CoA <=> Crotonoyl-CoA + H2O (R03026, EC 4.2.1.17). Catalysed by 3-hydroxyacyl-CoA dehydrogenase / enoyl-CoA hydratase / 3-hydroxybutyryl-CoA epimerase: fadJ; 3-hydroxyacyl-CoA dehydrogenase / enoyl-CoA hydratase / 3-hydroxybutyryl-CoA epimerase / enoyl-CoA isomerase: fadB.
  (S)-3-Hydroxybutanoyl-CoA <=> Acetoacetyl-CoA. (S)-3-Hydroxybutanoyl-CoA + NAD+ <=> Acetoacetyl-CoA + NADH + H+ (R01975, EC 1.1.1.35). Catalysed by 3-hydroxyacyl-CoA dehydrogenase / enoyl-CoA hydratase / 3-hydroxybutyryl-CoA epimerase: fadJ; 3-hydroxyacyl-CoA dehydrogenase / enoyl-CoA hydratase / 3-hydroxybutyryl-CoA epimerase / enoyl-CoA isomerase: fadB.
  Acetoacetyl-CoA <=> Acetyl-CoA. 2 Acetyl-CoA <=> CoA + Acetoacetyl-CoA (R00238, EC 2.3.1.9). Catalysed by acetyl-CoA C-acetyltransferase: APT61_04280.
  Hydrogen peroxide => Oxygen. 2 Hydrogen peroxide <=> Oxygen + 2 H2O (R00009, EC 1.11.1.6). Catalysed by catalase: katE (APT61_13100).
  Glycine => L-Serine. 5,10-Methylenetetrahydrofolate + Glycine + H2O <=> Tetrahydrofolate + L-Serine (R00945, EC 2.1.2.1). Catalysed by glycine hydroxymethyltransferase: APT61_05880.
  (S)-Malate <=> Pyruvate. (S)-Malate + NAD+ <=> Pyruvate + CO2 + NADH + H+ (R00214, EC 1.1.1.38). Catalysed by malate dehydrogenase (oxaloacetate-decarboxylating): APT61_11195.
  Acetate => Acetyl-CoA. ATP + Acetate + CoA <=> AMP + Diphosphate + Acetyl-CoA (R00235, EC 6.2.1.1). Catalysed by acetyl-CoA synthetase: APT61_20780.
  CO2 => Formate. CO2 + Hydrogen <=> Formate (R12754, EC 1.17.98.5). Catalysed by formate dehydrogenase (hydrogenase) / hydrogen-dependent carbon dioxide reductase: APT61_05060, APT61_05075, APT61_05080, APT61_20760, APT61_20765.
  10-Formyltetrahydrofolate => 5,10-Methenyltetrahydrofolate. 5,10-Methenyltetrahydrofolate + H2O <=> 10-Formyltetrahydrofolate + H+ (R01655, EC 3.5.4.9). Catalysed by methylenetetrahydrofolate dehydrogenase (NADP+) / methenyltetrahydrofolate cyclohydrolase: APT61_16950.
  5,10-Methenyltetrahydrofolate => 5,10-Methylenetetrahydrofolate. 5,10-Methylenetetrahydrofolate + NADP+ <=> 5,10-Methenyltetrahydrofolate + NADPH (R01220, EC 1.5.1.5). Catalysed by methylenetetrahydrofolate dehydrogenase (NADP+) / methenyltetrahydrofolate cyclohydrolase: APT61_16950.
  5,10-Methylenetetrahydrofolate => 5-Methyltetrahydrofolate. 5-Methyltetrahydrofolate + NAD+ <=> 5,10-Methylenetetrahydrofolate + NADH + H+ (R07168, EC 1.5.1.54). Catalysed by methylenetetrahydrofolate reductase (NADH): metF (APT61_00610).
  2-Dehydro-3-deoxy-D-gluconate => 2-Dehydro-3-deoxy-6-phospho-D-gluconate. ATP + 2-Dehydro-3-deoxy-D-gluconate <=> ADP + 2-Dehydro-3-deoxy-6-phospho-D-gluconate (R01541, EC 2.7.1.45). Catalysed by 2-dehydro-3-deoxygluconokinase: APT61_01205, APT61_21345.
  Oxaloacetate => Phosphoenolpyruvate. ATP + Oxaloacetate <=> ADP + Phosphoenolpyruvate + CO2 (R00341, EC 4.1.1.49). Catalysed by phosphoenolpyruvate carboxykinase (ATP): APT61_01745.
  (S)-Malate <=> Pyruvate + CO2. (S)-Malate + NADP+ <=> Pyruvate + CO2 + NADPH + H+ (R00216, EC 1.1.1.40). Catalysed by malate dehydrogenase (oxaloacetate-decarboxylating)(NADP+): APT61_06270.
  D-Ribose 5-phosphate <=> 5-Phospho-alpha-D-ribose 1-diphosphate. ATP + D-Ribose 5-phosphate <=> AMP + 5-Phospho-alpha-D-ribose 1-diphosphate (R01049, EC 2.7.6.1). Catalysed by ribose-phosphate pyrophosphokinase: APT61_09170.
  (Z)-But-2-ene-1,2,3-tricarboxylate <=> (2S,3R)-3-Hydroxybutane-1,2,3-tricarboxylate. (2S,3R)-3-Hydroxybutane-1,2,3-tricarboxylate <=> (Z)-But-2-ene-1,2,3-tricarboxylate + H2O (R04425, EC 4.2.1.99). Catalysed by aconitate hydratase 2 / 2-methylisocitrate dehydratase: APT61_18465; aconitate hydratase A / 2-methylisocitrate dehydratase: APT61_09565.
  Succinate semialdehyde <=> 4-Hydroxybutanoic acid. 4-Hydroxybutanoic acid + NAD+ <=> Succinate semialdehyde + NADH + H+ (R01644, EC 1.1.1.61). Catalysed by 4-hydroxybutyrate dehydrogenase / sulfolactaldehyde 3-reductase: APT61_00220.
  (S)-3-Hydroxybutanoyl-CoA <=> Acetoacetyl-CoA. (S)-3-Hydroxybutanoyl-CoA + NADP+ <=> Acetoacetyl-CoA + NADPH + H+ (R01976, EC 1.1.1.157). Catalysed by 3-hydroxybutyryl-CoA dehydrogenase: APT61_10060.
  2-Oxoglutarate => Succinyl-CoA. 2-Oxoglutarate + CoA + NAD+ <=> Succinyl-CoA + CO2 + NADH + H+ (R08549, EC 1.2.1.105). Catalysed by 2-oxoglutarate dehydrogenase E1 component: APT61_16105; dihydrolipoyl dehydrogenase: APT61_18480; 2-oxoglutarate dehydrogenase E2 component (dihydrolipoamide succinyltransferase): APT61_16100.
  alpha-D-Glucose 6-phosphate <=> beta-D-Fructose 6-phosphate (R02740, EC 5.3.1.9). Catalysed by glucose-6-phosphate isomerase: pgi.
  L-Serine => Ammonia + Pyruvate. L-Serine <=> Pyruvate + Ammonia (R00220, EC 4.3.1.17, 4.3.1.19). Catalysed by L-serine dehydratase: APT61_04545, APT61_08820; threonine dehydratase: APT61_00800, APT61_02970.
  Ammonia => Carbamoyl phosphate. ATP + Ammonia + HCO3- <=> ADP + Carbamoyl phosphate + H2O (R00150, EC 2.7.2.2). Catalysed by carbamate kinase: APT61_05165.
  Formate => CO2. Formate + NAD+ <=> H+ + CO2 + NADH (R00519, EC 1.17.1.9). Catalysed by formate dehydrogenase major subunit: APT61_00345, APT61_00350; formate dehydrogenase iron-sulfur subunit: APT61_00340; formate dehydrogenase subunit gamma: APT61_00335.
  D-Gluconic acid => 6-Phospho-D-gluconate. ATP + D-Gluconic acid <=> ADP + 6-Phospho-D-gluconate (R01737, EC 2.7.1.12). Catalysed by gluconokinase: gntK (APT61_01605).
  Formaldehyde => Formate. S-Formylglutathione + H2O <=> Formate + Glutathione (R00527, EC 3.1.2.12). Catalysed by S-formylglutathione hydrolase: APT61_07235.
  Formaldehyde => Formate. S-(Hydroxymethyl)glutathione + NAD+ <=> S-Formylglutathione + NADH + H+ (R06983, EC 1.1.1.284). Catalysed by S-(hydroxymethyl)glutathione dehydrogenase / alcohol dehydrogenase: APT61_10500.

Name of this pathway: Carbon metabolism - Leclercia adecarboxylata
KEGG pathway lax01200
Class: Pathway map

Carbon metabolism is the most basic aspect of life. This map presents an overall view of central carbon metabolism, where the number of carbons is shown for each compound denoted by a circle, excluding a cofactor (CoA, CoM, THF, or THMPT) that is replaced by an asterisk. The map contains carbon utilization pathways of glycolysis (map00010), pentose phosphate pathway (map00030), and citrate cycle (map00020), and six known carbon fixation pathways (map00710 and map00720) as well as some pathways of methane metabolism (map00680). The six carbon fixation pathways are: (1) reductive pentose phosphate cycle (Calvin cycle) in plants and cyanobacteria that perform oxygenic photosynthesis, (2) reductive citrate cycle in photosynthetic green sulfur bacteria and some chemolithoautotrophs, (3) 3-hydroxypropionate bi-cycle in photosynthetic green nonsulfur bacteria, two variants of 4-hydroxybutyrate pathways in Crenarchaeota called (4) hydroxypropionate-hydroxybutyrate cycle and (5) dicarboxylate-hydroxybutyrate cycle, and (6) reductive acetyl-CoA pathway in methanogenic bacteria.

Modules complete in this genome
  Serine biosynthesis, glycerate-3P => serine (M00020)
  Cysteine biosynthesis, serine => cysteine (M00021)
  Citrate cycle, first carbon oxidation, oxaloacetate => 2-oxoglutarate (M00010)
  Citrate cycle, second carbon oxidation, 2-oxoglutarate => oxaloacetate (M00011)
  Glyoxylate cycle (M00012)
  Glycolysis, core module involving three-carbon compounds (M00002)
  Pentose phosphate pathway (Pentose phosphate cycle) (M00004)
  PRPP biosynthesis, ribose-5P => PRPP (M00005)
  Pentose phosphate pathway, oxidative phase, glucose-6P => ribulose-5P (M00006)
  Glycolysis (Embden-Meyerhof pathway), glucose => pyruvate (M00001)
  Pentose phosphate pathway, non-oxidative phase, fructose-6P => ribose-5P (M00007)
  Entner-Doudoroff pathway, glucose-6P => glyceraldehyde-3P + pyruvate (M00008)
  Citrate cycle (TCA cycle, Krebs cycle) (M00009)
  Glycine cleavage system (M00621)
  Phosphate acetyltransferase-acetate kinase pathway, acetyl-CoA => acetate (M00579)
  CAM (Crassulacean acid metabolism), dark (M00168)
  Pyruvate oxidation, pyruvate => acetyl-CoA (M00307)
